One subsystem of EMBL GEMs Bifidobacterium animalis subsp lactis DSM 10140, a genome-scale metabolic model of Bifidobacterium animalis subsp lactis DSM 10140: 5 reactions.
The model file names no subsystems; reactions are grouped by the subsystem or pathway that their identifiers have in BiGG, VMH, KEGG or MetaCyc, so a group may be only a fragment of its pathway.

- 1,4-alpha-D-glucan [extracellular space] => 1,4-alpha-D-glucan [periplasm]. 1,4-alpha-D-glucan transport via diffusion (extracellular to periplasm) irreversible (EC 2.4.1.161), no gene assigned.
- 3-Oxoadipate [extracellular space] <=> 3-Oxoadipate [periplasm]. 3OXOADPt LPAREN ex RPAREN, no gene assigned.
- Fe-enterobactin [extracellular space] + H+ [periplasm] => H+ [cytosol] + Fe-enterobactin [periplasm]. Fe-enterobactin transport via ton system (extracellular), no gene assigned.
- 4-Hydroxyphenylacetate [extracellular space] <=> 4-Hydroxyphenylacetate [periplasm]. 4-hydroxyphenylacetate transport via diffusion (extracellular to periplasm), no gene assigned.
- H+ [periplasm] + Salmochelin-S4-Fe-III [extracellular space] => H+ [cytosol] + Salmochelin-S4-Fe-III [periplasm]. Salmochelin S4 Fe III transport via ton system extracellular, no gene assigned.

Subsystem: Transport, Outer Membrane